Isolated in an organism that the file does not name (part 2 of 5)
Subsystem of ecMouseGEM_batch (ecModels, model), a genome-scale metabolic model of an organism that the file does not name. It holds 1343 reactions and 932 genes.

- H2O + NAD+ + perillyl aldehyde => pmet_MA-R09564 in the mitochondria. (arm), encoded by Aldh1b1 or Aldh2 or Aldh7a1.
- 7.9365e-05 prot_Q9CZS1 [cytosol] + pmet_MA-R09564 [mitochondria] => 2 H+ [mitochondria] + NADH [mitochondria] + perillic acid [mitochondria]. (No1), encoded by Aldh1b1.
- 7.9365e-05 prot_P47738 [cytosol] + pmet_MA-R09564 [mitochondria] => 2 H+ [mitochondria] + NADH [mitochondria] + perillic acid [mitochondria]. (No2), encoded by Aldh2.
- 7.9365e-05 prot_Q9DBF1 [cytosol] + pmet_MA-R09564 [mitochondria] => 2 H+ [mitochondria] + NADH [mitochondria] + perillic acid [mitochondria]. (No3), encoded by Aldh7a1.
- H2O [mitochondria] + trans-2-methyl-5-isopropylhexa-2,5-dienoyl-CoA [mitochondria] + 4.085e-05 prot_Q9JLZ3 [cytosol] => 3-hydroxy-2,6-dimethyl-5-methylene-heptanoyl-CoA [mitochondria]. (No1), encoded by Auh.
- H2O + trans-2-methyl-5-isopropylhexa-2,5-dienoyl-CoA => pmet_MA-R09566 in the peroxisome. (arm), encoded by Ech1 or Ehhadh.
- 5.6805e-08 prot_O35459 [cytosol] + pmet_MA-R09566 [peroxisome] => 3-hydroxy-2,6-dimethyl-5-methylene-heptanoyl-CoA [peroxisome]. (No1), encoded by Ech1.
- 4.9017e-08 prot_Q9DBM2 [cytosol] + pmet_MA-R09566 [peroxisome] => 3-hydroxy-2,6-dimethyl-5-methylene-heptanoyl-CoA [peroxisome]. (No2), encoded by Ehhadh.
- cis-2-methyl-5-isopropylhexa-2,5-dienoyl-CoA [mitochondria] + H2O [mitochondria] + 4.085e-05 prot_Q9JLZ3 [cytosol] => 3-hydroxy-2,6-dimethyl-5-methylene-heptanoyl-CoA [mitochondria]. (No1), encoded by Auh.
- cis-2-methyl-5-isopropylhexa-2,5-dienoyl-CoA + H2O => pmet_MA-R09568 in the peroxisome. (arm), encoded by Ech1 or Ehhadh.
- 5.6805e-08 prot_O35459 [cytosol] + pmet_MA-R09568 [peroxisome] => 3-hydroxy-2,6-dimethyl-5-methylene-heptanoyl-CoA [peroxisome]. (No1), encoded by Ech1.
- 4.9017e-08 prot_Q9DBM2 [cytosol] + pmet_MA-R09568 [peroxisome] => 3-hydroxy-2,6-dimethyl-5-methylene-heptanoyl-CoA [peroxisome]. (No2), encoded by Ehhadh.
- H2O + P1,P4-bis(5-adenosyl)-tetraphosphate + 1.2077e-05 prot_P56380 => AMP + ATP + 2 H+ in the cytosol. (No1), encoded by Nudt2.
- gamma-glutamyl-beta-cyanoalanine + H2O => pmet_MA-R09571 in the extracellular. (arm), encoded by Ggt1 or Ggt5 or Ggt6 or Ggt7.
- 2.2222e-07 prot_Q60928 [cytosol] + pmet_MA-R09571 [extracellular] => glutamate [extracellular] + H+ [extracellular] + L-3-cyanoalanine [extracellular]. (No1), encoded by Ggt1.
- glutamate + 2 H+ + L-3-cyanoalanine => pmet_MA-R09572 in the extracellular. (arm), encoded by Ggt1 or Ggt5 or Ggt6 or Ggt7.
- 2.2222e-07 prot_Q60928 [cytosol] + pmet_MA-R09572 [extracellular] => CO2 [extracellular] + gamma-glutamyl-3-aminopropiononitrile [extracellular] + H2O [extracellular]. (No1), encoded by Ggt1.
- 2.2222e-07 prot_Q9Z2A9 [cytosol] + pmet_MA-R09572 [extracellular] => CO2 [extracellular] + gamma-glutamyl-3-aminopropiononitrile [extracellular] + H2O [extracellular]. (No2), encoded by Ggt5.
- 2.2222e-07 prot_Q6PDE7 [cytosol] + pmet_MA-R09572 [extracellular] => CO2 [extracellular] + gamma-glutamyl-3-aminopropiononitrile [extracellular] + H2O [extracellular]. (No3), encoded by Ggt6.
- 2.2222e-07 prot_Q99JP7 [cytosol] + pmet_MA-R09572 [extracellular] => CO2 [extracellular] + gamma-glutamyl-3-aminopropiononitrile [extracellular] + H2O [extracellular]. (No4), encoded by Ggt7.
- 2.2222e-07 prot_Q9Z2A9 [cytosol] + pmet_MA-R09571 [extracellular] => glutamate [extracellular] + H+ [extracellular] + L-3-cyanoalanine [extracellular]. (No2), encoded by Ggt5.
- 2.2222e-07 prot_Q6PDE7 [cytosol] + pmet_MA-R09571 [extracellular] => glutamate [extracellular] + H+ [extracellular] + L-3-cyanoalanine [extracellular]. (No3), encoded by Ggt6.
- 2.2222e-07 prot_Q99JP7 [cytosol] + pmet_MA-R09571 [extracellular] => glutamate [extracellular] + H+ [extracellular] + L-3-cyanoalanine [extracellular]. (No4), encoded by Ggt7.
- 4-hydroxy-all-trans-retinyl-acetate + UDP-glucuronate => pmet_MA-R09573 in the cytosol. (arm), encoded by Ugt1a1 or Ugt1a2 or Ugt1a5 or Ugt1a6b or Ugt1a7c or Ugt1a9 or Ugt2a1 or Ugt2a3 or Ugt2b1 or Ugt3a1 or Ugt3a2.
- 0.0034722 prot_Q63886 + pmet_MA-R09573 => H+ + rac-4-hydroxy-4-O-(beta-D-glucuronide)-all-trans-retinyl-acetate + UDP in the cytosol. (No1), encoded by Ugt1a1.
- 0.0034722 prot_P70691 + pmet_MA-R09573 => H+ + rac-4-hydroxy-4-O-(beta-D-glucuronide)-all-trans-retinyl-acetate + UDP in the cytosol. (No2), encoded by Ugt1a2.
- 0.0034722 prot_Q6ZQM8 + pmet_MA-R09573 => H+ + rac-4-hydroxy-4-O-(beta-D-glucuronide)-all-trans-retinyl-acetate + UDP in the cytosol. (No3), no gene assigned.
- 0.0034722 prot_Q62452 + pmet_MA-R09573 => H+ + rac-4-hydroxy-4-O-(beta-D-glucuronide)-all-trans-retinyl-acetate + UDP in the cytosol. (No4), encoded by Ugt1a7c.
- 0.0034722 prot_Q80X89 + pmet_MA-R09573 => H+ + rac-4-hydroxy-4-O-(beta-D-glucuronide)-all-trans-retinyl-acetate + UDP in the cytosol. (No5), encoded by Ugt1a9.
- 0.0034722 prot_Q8BWQ1 + pmet_MA-R09573 => H+ + rac-4-hydroxy-4-O-(beta-D-glucuronide)-all-trans-retinyl-acetate + UDP in the cytosol. (No6), encoded by Ugt2a1.
- 0.0034722 prot_Q3UP75 + pmet_MA-R09573 => H+ + rac-4-hydroxy-4-O-(beta-D-glucuronide)-all-trans-retinyl-acetate + UDP in the cytosol. (No7), encoded by Ugt2a3.
- 0.0034722 prot_Q8JZZ0 + pmet_MA-R09573 => H+ + rac-4-hydroxy-4-O-(beta-D-glucuronide)-all-trans-retinyl-acetate + UDP in the cytosol. (No8), no gene assigned.
- 4-hydroxy-all-trans-retinyl-acetate + UDP-glucuronate => pmet_MA-R09574 in the endoplasmic reticulum. (arm), encoded by Ugt1a1 or Ugt1a2 or Ugt1a5 or Ugt1a6b or Ugt1a7c or Ugt1a9 or Ugt2a1 or Ugt2a3 or Ugt2b1 or Ugt3a1 or Ugt3a2.
- 0.0034722 prot_Q63886 [cytosol] + pmet_MA-R09574 [endoplasmic reticulum] => H+ [endoplasmic reticulum] + rac-4-hydroxy-4-O-(beta-D-glucuronide)-all-trans-retinyl-acetate [endoplasmic reticulum] + UDP [endoplasmic reticulum]. (No1), encoded by Ugt1a1.
- 0.0034722 prot_P70691 [cytosol] + pmet_MA-R09574 [endoplasmic reticulum] => H+ [endoplasmic reticulum] + rac-4-hydroxy-4-O-(beta-D-glucuronide)-all-trans-retinyl-acetate [endoplasmic reticulum] + UDP [endoplasmic reticulum]. (No2), encoded by Ugt1a2.
- 0.0034722 prot_Q6ZQM8 [cytosol] + pmet_MA-R09574 [endoplasmic reticulum] => H+ [endoplasmic reticulum] + rac-4-hydroxy-4-O-(beta-D-glucuronide)-all-trans-retinyl-acetate [endoplasmic reticulum] + UDP [endoplasmic reticulum]. (No3), no gene assigned.
- 0.0034722 prot_Q62452 [cytosol] + pmet_MA-R09574 [endoplasmic reticulum] => H+ [endoplasmic reticulum] + rac-4-hydroxy-4-O-(beta-D-glucuronide)-all-trans-retinyl-acetate [endoplasmic reticulum] + UDP [endoplasmic reticulum]. (No4), encoded by Ugt1a7c.
- 0.0034722 prot_Q80X89 [cytosol] + pmet_MA-R09574 [endoplasmic reticulum] => H+ [endoplasmic reticulum] + rac-4-hydroxy-4-O-(beta-D-glucuronide)-all-trans-retinyl-acetate [endoplasmic reticulum] + UDP [endoplasmic reticulum]. (No5), encoded by Ugt1a9.
- 0.0034722 prot_Q8BWQ1 [cytosol] + pmet_MA-R09574 [endoplasmic reticulum] => H+ [endoplasmic reticulum] + rac-4-hydroxy-4-O-(beta-D-glucuronide)-all-trans-retinyl-acetate [endoplasmic reticulum] + UDP [endoplasmic reticulum]. (No6), encoded by Ugt2a1.
- 0.0034722 prot_Q3UP75 [cytosol] + pmet_MA-R09574 [endoplasmic reticulum] => H+ [endoplasmic reticulum] + rac-4-hydroxy-4-O-(beta-D-glucuronide)-all-trans-retinyl-acetate [endoplasmic reticulum] + UDP [endoplasmic reticulum]. (No7), encoded by Ugt2a3.
- 0.0034722 prot_Q8JZZ0 [cytosol] + pmet_MA-R09574 [endoplasmic reticulum] => H+ [endoplasmic reticulum] + rac-4-hydroxy-4-O-(beta-D-glucuronide)-all-trans-retinyl-acetate [endoplasmic reticulum] + UDP [endoplasmic reticulum]. (No8), no gene assigned.
- 5-methyltetrahydropteroyltri-L-glutamate + selenohomocysteine + 0.011574 prot_A6H5Y3 => selenomethionine + tetrahydropteroyltri-L-glutamate in the cytosol. (No1), encoded by Mtr.
- ATP + protamine => pmet_MA-R09579 in the cytosol. (arm), encoded by (Braf and Raf1) or (Stk3 and Stk4) or (Trpm6 and Trpm7) or (Csnk2a1 and Csnk2a2) or Aak1 or Aatk or Akt1 or Akt2 or Akt3 or Araf or Atm or Atr or Aurka or Aurkb or Bcr or Bmp2k or Brsk1 or Brsk2 or Bub1 or Bub1b or Cask or Cdc42bpa or Cdc42bpb or Cdc42bpg or Cdc7 or Chek1 or Chek2 or Cit or Csnk1a1 or Csnk1d or Csnk1e or Csnk1g1 or Csnk1g2 or Csnk1g3 or Dapk1 or Dapk2 or Dapk3 or Dclk1 or Dclk2 or Dmpk or Dstyk or Eif2ak1 or Eif2ak2 or Eif2ak3 or Eif2ak4 or Ern1 or Ern2 or Gak or Gm7207 or Gtf2f1 or Hipk1 or Hipk2 or Hipk3 or Hunk or Ilk or Irak1 or Irak2 or Irak3 or Irak4 or Kalrn or Lats1 or Lats2 or Limk1 or Limk2 or Lrrk1 or Lrrk2 or Map3k21 or Map4k1 or Map4k2 or Map4k3 or Map4k4 or Map4k5 or Mapkapk2 or Mapkapk3 or Mapkapk5 or Mark1 or Mark2 or Mark3 or Mark4 or Mast1 or Mast2 or Mast3 or Mast4 or Mastl or Melk or Mink1 or Mknk1 or Mknk2 or Mlkl or Mos or Mylk4 or Myo3a or Myo3b or Nek1 or Nek11 or Nek2 or Nek3 or Nek4 or Nek5 or Nek6 or Nek7 or Nek8 or Nek9 or Nuak1 or Nuak2 or Oxsr1 or Pak1 or Pak2 or Pak3 or Pak4 or Pak5 or Pak6 or Pask or Pdpk1 or Pik3r4 or Pim1 or Pim2 or Pim3 or Pink1 or Pkmyt1 or Prkar1a or Prkar1b or Prkar2a or Prkar2b or Prkcsh or Prkdc or Prpf4b or Pskh1 or Riok1 or Riok2 or Riok3 or Ripk1 or Ripk2 or Ripk3 or Ripk4 or Rock1 or Rock2 or Rps6ka1 or Rps6ka2 or Rps6ka3 or Rps6ka4 or Rps6ka5 or Rps6ka6 or Rps6kb1 or Rps6kb2 or Rps6kc1 or Sbk1 or Sgk1 or Sgk2 or Sgk3 or Sik2 or Sik3 or Slk or Smg1 or Snrk or Speg or Srpk1 or Srpk2 or Srpk3 or Stk10 or Stk16 or Stk17b or Stk19 or Stk24 or Stk26 or Stk31 or Stk32a or Stk32b or Stk32c or Stk33 or Stk35 or Stk36 or Stk38 or Stk38l or Stk39 or Taf1 or Taok1 or Taok2 or Taok3 or Tlk1 or Tlk2 or Tnik or Trio or Trp53rka or Tssk1 or Tssk2 or Tssk3 or Tssk4 or Tssk6 or Ttn or Uhmk1 or Ulk1 or Ulk2 or Ulk3 or Ulk4 or Vnn3 or Vrk1 or Vrk2 or Vrk3 or Wee1 or Wee2 or Wnk1 or Wnk2 or Wnk3 or Wnk4.
- 1.4172e-05 prot_P28028 + 1.4172e-05 prot_Q99N57 + pmet_MA-R09579 => ADP + O-phosphoprotamine in the cytosol. (No1), encoded by Braf and Raf1.
- 1.4172e-05 prot_Q99KH8 + 1.4172e-05 prot_Q9JI11 + pmet_MA-R09579 => ADP + O-phosphoprotamine in the cytosol. (No2), encoded by Stk3 and Stk4.
- 1.4172e-05 prot_Q8CIR4 + 1.4172e-05 prot_Q923J1 + pmet_MA-R09579 => ADP + O-phosphoprotamine in the cytosol. (No3), encoded by Trpm6 and Trpm7.
- 1.4172e-05 prot_O54833 + 1.4172e-05 prot_Q60737 + pmet_MA-R09579 => ADP + O-phosphoprotamine in the cytosol. (No4), encoded by Csnk2a1 and Csnk2a2.
- 1.4172e-05 prot_Q3UHJ0 + pmet_MA-R09579 => ADP + O-phosphoprotamine in the cytosol. (No5), encoded by Aak1.
- 1.4172e-05 prot_Q80YE4 + pmet_MA-R09579 => ADP + O-phosphoprotamine in the cytosol. (No6), encoded by Aatk.
- 1.4172e-05 prot_P31750 + pmet_MA-R09579 => ADP + O-phosphoprotamine in the cytosol. (No7), encoded by Akt1.
- 1.4172e-05 prot_Q60823 + pmet_MA-R09579 => ADP + O-phosphoprotamine in the cytosol. (No8), encoded by Akt2.
- 1.4172e-05 prot_Q9WUA6 + pmet_MA-R09579 => ADP + O-phosphoprotamine in the cytosol. (No9), encoded by Akt3.
- 1.4172e-05 prot_P04627 + pmet_MA-R09579 => ADP + O-phosphoprotamine in the cytosol. (No10), encoded by Araf.
- 1.4172e-05 prot_Q62388 + pmet_MA-R09579 => ADP + O-phosphoprotamine in the cytosol. (No11), encoded by Atm.
- 1.4172e-05 prot_Q9JKK8 + pmet_MA-R09579 => ADP + O-phosphoprotamine in the cytosol. (No12), encoded by Atr.
- 1.4172e-05 prot_P97477 + pmet_MA-R09579 => ADP + O-phosphoprotamine in the cytosol. (No13), encoded by Aurka.
- 1.4172e-05 prot_O70126 + pmet_MA-R09579 => ADP + O-phosphoprotamine in the cytosol. (No14), encoded by Aurkb.
- 1.4172e-05 prot_Q6PAJ1 + pmet_MA-R09579 => ADP + O-phosphoprotamine in the cytosol. (No15), encoded by Bcr.
- 1.4172e-05 prot_Q91Z96 + pmet_MA-R09579 => ADP + O-phosphoprotamine in the cytosol. (No16), encoded by Bmp2k.
- 1.4172e-05 prot_Q5RJI5 + pmet_MA-R09579 => ADP + O-phosphoprotamine in the cytosol. (No17), encoded by Brsk1.
- 1.4172e-05 prot_Q69Z98 + pmet_MA-R09579 => ADP + O-phosphoprotamine in the cytosol. (No18), encoded by Brsk2.
- 1.4172e-05 prot_O08901 + pmet_MA-R09579 => ADP + O-phosphoprotamine in the cytosol. (No19), encoded by Bub1.
- 1.4172e-05 prot_Q9Z1S0 + pmet_MA-R09579 => ADP + O-phosphoprotamine in the cytosol. (No20), encoded by Bub1b.
- 1.4172e-05 prot_O70589 + pmet_MA-R09579 => ADP + O-phosphoprotamine in the cytosol. (No21), encoded by Cask.
- 1.4172e-05 prot_Q3UU96 + pmet_MA-R09579 => ADP + O-phosphoprotamine in the cytosol. (No22), encoded by Cdc42bpa.
- 1.4172e-05 prot_Q7TT50 + pmet_MA-R09579 => ADP + O-phosphoprotamine in the cytosol. (No23), encoded by Cdc42bpb.
- 1.4172e-05 prot_Q80UW5 + pmet_MA-R09579 => ADP + O-phosphoprotamine in the cytosol. (No24), encoded by Cdc42bpg.
- 1.4172e-05 prot_Q9Z0H0 + pmet_MA-R09579 => ADP + O-phosphoprotamine in the cytosol. (No25), encoded by Cdc7.
- 1.4172e-05 prot_O35280 + pmet_MA-R09579 => ADP + O-phosphoprotamine in the cytosol. (No26), encoded by Chek1.
- 1.4172e-05 prot_Q9Z265 + pmet_MA-R09579 => ADP + O-phosphoprotamine in the cytosol. (No27), encoded by Chek2.
- 1.4172e-05 prot_P49025 + pmet_MA-R09579 => ADP + O-phosphoprotamine in the cytosol. (No28), encoded by Cit.
- 1.4172e-05 prot_Q8BK63 + pmet_MA-R09579 => ADP + O-phosphoprotamine in the cytosol. (No29), encoded by Csnk1a1.
- 1.4172e-05 prot_Q9DC28 + pmet_MA-R09579 => ADP + O-phosphoprotamine in the cytosol. (No30), encoded by Csnk1d.
- 1.4172e-05 prot_Q9JMK2 + pmet_MA-R09579 => ADP + O-phosphoprotamine in the cytosol. (No31), encoded by Csnk1e.
- 1.4172e-05 prot_Q8BTH8 + pmet_MA-R09579 => ADP + O-phosphoprotamine in the cytosol. (No32), encoded by Csnk1g1.
- 1.4172e-05 prot_Q8BVP5 + pmet_MA-R09579 => ADP + O-phosphoprotamine in the cytosol. (No33), encoded by Csnk1g2.
- 1.4172e-05 prot_Q8C4X2 + pmet_MA-R09579 => ADP + O-phosphoprotamine in the cytosol. (No34), encoded by Csnk1g3.
- 1.4172e-05 prot_Q80YE7 + pmet_MA-R09579 => ADP + O-phosphoprotamine in the cytosol. (No35), encoded by Dapk1.
- 1.4172e-05 prot_Q8VDF3 + pmet_MA-R09579 => ADP + O-phosphoprotamine in the cytosol. (No36), encoded by Dapk2.
- 1.4172e-05 prot_O54784 + pmet_MA-R09579 => ADP + O-phosphoprotamine in the cytosol. (No37), encoded by Dapk3.
- 1.4172e-05 prot_Q9JLM8 + pmet_MA-R09579 => ADP + O-phosphoprotamine in the cytosol. (No38), encoded by Dclk1.
- 1.4172e-05 prot_Q6PGN3 + pmet_MA-R09579 => ADP + O-phosphoprotamine in the cytosol. (No39), encoded by Dclk2.
- 1.4172e-05 prot_P54265 + pmet_MA-R09579 => ADP + O-phosphoprotamine in the cytosol. (No40), encoded by Dmpk.
- 0.003268 prot_Q6XUX1 + pmet_MA-R09579 => ADP + O-phosphoprotamine in the cytosol. (No41), encoded by Dstyk.
- 1.4172e-05 prot_Q9Z2R9 + pmet_MA-R09579 => ADP + O-phosphoprotamine in the cytosol. (No42), encoded by Eif2ak1.
- 5.0505e-06 prot_Q03963 + pmet_MA-R09579 => ADP + O-phosphoprotamine in the cytosol. (No43), encoded by Eif2ak2.
- 1.4172e-05 prot_Q9Z2B5 + pmet_MA-R09579 => ADP + O-phosphoprotamine in the cytosol. (No44), encoded by Eif2ak3.
- 1.4172e-05 prot_Q9QZ05 + pmet_MA-R09579 => ADP + O-phosphoprotamine in the cytosol. (No45), encoded by Eif2ak4.
- 1.4172e-05 prot_Q9EQY0 + pmet_MA-R09579 => ADP + O-phosphoprotamine in the cytosol. (No46), encoded by Ern1.
- 1.4172e-05 prot_Q9Z2E3 + pmet_MA-R09579 => ADP + O-phosphoprotamine in the cytosol. (No47), encoded by Ern2.
- 1.4172e-05 prot_Q99KY4 + pmet_MA-R09579 => ADP + O-phosphoprotamine in the cytosol. (No48), encoded by Gak.
- 2.1368e-06 prot_Q3THK3 + pmet_MA-R09579 => ADP + O-phosphoprotamine in the cytosol. (No49), encoded by Gtf2f1.
- 1.4172e-05 prot_O88904 + pmet_MA-R09579 => ADP + O-phosphoprotamine in the cytosol. (No50), encoded by Hipk1.
- 2 GSH + insulin-(SS) => pmet_MA-R09806 in the cytosol. (arm), encoded by P4hb or Pdia2 or Pdia3 or Pdia4 or Pdia5 or Pdia6 or Tmx3.
- pmet_MA-R09806 + 0.01634 prot_P09103 => GSSG + Insulin-(SH)2 in the cytosol. (No1), encoded by P4hb.
- 0.01634 prot_D3Z6P0 + pmet_MA-R09806 => GSSG + Insulin-(SH)2 in the cytosol. (No2), encoded by Pdia2.
- pmet_MA-R09806 + 0.01634 prot_P27773 => GSSG + Insulin-(SH)2 in the cytosol. (No3), encoded by Pdia3.
- pmet_MA-R09806 + 0.01634 prot_P08003 => GSSG + Insulin-(SH)2 in the cytosol. (No4), encoded by Pdia4.
- pmet_MA-R09806 + 0.01634 prot_Q921X9 => GSSG + Insulin-(SH)2 in the cytosol. (No5), encoded by Pdia5.
- pmet_MA-R09806 + 0.01634 prot_Q922R8 => GSSG + Insulin-(SH)2 in the cytosol. (No6), encoded by Pdia6.
- pmet_MA-R09806 + 0.01634 prot_Q8BXZ1 => GSSG + Insulin-(SH)2 in the cytosol. (No7), encoded by Tmx3.
- 7-peroxy-docosahexaenoate + H+ => DHA + O2- in the cytosol. MA-R01403, no gene assigned.
- DHA + O2- => 10-peroxy-docosahexaenoate + H+ in the cytosol. MA-R01405, no gene assigned.
- 10-peroxy-docosahexaenoate + ascorbate + O2 => 14-hydroperoxy-H4-neuroprostane + monodehydroascorbate in the cytosol. MA-R01415, no gene assigned.
- 14-hydroperoxy-H4-neuroprostane + ascorbate => 14-hydroxy-E4-neuroprostane + dehydroascorbic acid + H2O in the cytosol. MA-R01428, no gene assigned.
- 14-hydroxy-E4-neuroprostane + dehydroascorbic acid + H2O => 14-hydroperoxy-H4-neuroprostane + ascorbate in the cytosol. (reversible), no gene assigned.
- 14-hydroperoxy-H4-neuroprostane + ascorbate => 14-hydroxy-D4-neuroprostane + dehydroascorbic acid + H2O in the cytosol. MA-R01429, no gene assigned.
- 14-hydroxy-D4-neuroprostane + dehydroascorbic acid + H2O => 14-hydroperoxy-H4-neuroprostane + ascorbate in the cytosol. (reversible), no gene assigned.
- 7-hydroperoxy-H4-neuroprostane + ascorbate => 7-hydroxy-E4-neuroprostane + dehydroascorbic acid + H2O in the cytosol. MA-R01420, no gene assigned.
- 7-hydroxy-E4-neuroprostane + dehydroascorbic acid + H2O => 7-hydroperoxy-H4-neuroprostane + ascorbate in the cytosol. (reversible), no gene assigned.
- 7-hydroperoxy-H4-neuroprostane + ascorbate => 7-hydroxy-D4-neuroprostane + dehydroascorbic acid + H2O in the cytosol. MA-R01421, no gene assigned.
- 7-hydroxy-D4-neuroprostane + dehydroascorbic acid + H2O => 7-hydroperoxy-H4-neuroprostane + ascorbate in the cytosol. (reversible), no gene assigned.
- 10-hydroperoxy-H4-neuroprostane + ascorbate => 10-hydroxy-E4-neuroprostane + dehydroascorbic acid + H2O in the cytosol. MA-R01422, no gene assigned.
- 10-hydroxy-E4-neuroprostane + dehydroascorbic acid + H2O => 10-hydroperoxy-H4-neuroprostane + ascorbate in the cytosol. (reversible), no gene assigned.
- 10-hydroperoxy-H4-neuroprostane + ascorbate => 10-hydroxy-D4-neuroprostane + dehydroascorbic acid + H2O in the cytosol. MA-R01423, no gene assigned.
- 10-hydroxy-D4-neuroprostane + dehydroascorbic acid + H2O => 10-hydroperoxy-H4-neuroprostane + ascorbate in the cytosol. (reversible), no gene assigned.
- 11-hydroperoxy-H4-neuroprostane + ascorbate => 11-hydroxy-E4-neuroprostane + dehydroascorbic acid + H2O in the cytosol. MA-R01424, no gene assigned.
- 11-hydroxy-E4-neuroprostane + dehydroascorbic acid + H2O => 11-hydroperoxy-H4-neuroprostane + ascorbate in the cytosol. (reversible), no gene assigned.
- 11-hydroperoxy-H4-neuroprostane + ascorbate => 11-hydroxy-D4-neuroprostane + dehydroascorbic acid + H2O in the cytosol. MA-R01425, no gene assigned.
- 11-hydroxy-D4-neuroprostane + dehydroascorbic acid + H2O => 11-hydroperoxy-H4-neuroprostane + ascorbate in the cytosol. (reversible), no gene assigned.
- 13-hydroperoxy-H4-neuroprostane + ascorbate => 13-hydroxy-E4-neuroprostane + dehydroascorbic acid + H2O in the cytosol. MA-R01426, no gene assigned.
- 13-hydroxy-E4-neuroprostane + dehydroascorbic acid + H2O => 13-hydroperoxy-H4-neuroprostane + ascorbate in the cytosol. (reversible), no gene assigned.
- 13-hydroperoxy-H4-neuroprostane + 2 H+ => 13-hydroxy-D4-neuroprostane + H2O in the cytosol. MA-R01427, no gene assigned.
- 13-hydroxy-D4-neuroprostane + H2O => 13-hydroperoxy-H4-neuroprostane + 2 H+ in the cytosol. (reversible), no gene assigned.
- 20-hydroperoxy-H4-neuroprostane + ascorbate => 20-hydroxy-D4-neuroprostane + dehydroascorbic acid + H2O in the cytosol. MA-R01432, no gene assigned.
- 20-hydroxy-D4-neuroprostane + dehydroascorbic acid + H2O => 20-hydroperoxy-H4-neuroprostane + ascorbate in the cytosol. (reversible), no gene assigned.
- 20-hydroperoxy-H4-neuroprostane + ascorbate => 20-hydroxy-E4-neuroprostane + dehydroascorbic acid + H2O in the cytosol. MA-R01433, no gene assigned.
- 20-hydroxy-E4-neuroprostane + dehydroascorbic acid + H2O => 20-hydroperoxy-H4-neuroprostane + ascorbate in the cytosol. (reversible), no gene assigned.
- ascorbate + O2 + peptidylglycine + 7.3099e-07 prot_P97467 => dehydroascorbic acid + H2O + peptidylamidoglycolate in the cytosol. (reversible) (No1), encoded by Pam.
- dehydroascorbic acid + H2O + peptidylamidoglycolate + 7.3099e-07 prot_P97467 => ascorbate + O2 + peptidylglycine in the cytosol. (No1), encoded by Pam.
- 2 DHA + 3 O2 => 11-peroxy-docosahexaenoate + 4-hydroperoxy-H4-neuroprostane + H+ in the cytosol. MA-R01410, no gene assigned.
- 11-peroxy-docosahexaenoate + H+ => DHA + O2- in the cytosol. MA-R01406, no gene assigned.
- 2 DHA + 3 O2 => 11-peroxy-docosahexaenoate + 7-hydroperoxy-H4-neuroprostane + H+ in the cytosol. MA-R01411, no gene assigned.
- 2 DHA + 3 O2 => 10-hydroperoxy-H4-neuroprostane + 14-peroxy-docosahexaenoate + H+ in the cytosol. MA-R01412, no gene assigned.
- 14-peroxy-docosahexaenoate + H+ => DHA + O2- in the cytosol. MA-R01407, no gene assigned.
- 2 DHA + 3 O2 => 11-hydroperoxy-H4-neuroprostane + 7-peroxy-docosahexaenoate + H+ in the cytosol. MA-R01413, no gene assigned.
- 2 DHA + 3 O2 => 13-hydroperoxy-H4-neuroprostane + 17-peroxy-docosahexaenoate + H+ in the cytosol. MA-R01414, no gene assigned.
- 17-peroxy-docosahexaenoate + H+ => DHA + O2- in the cytosol. MA-R01409, no gene assigned.
- 2 DHA + 3 O2 => 14-peroxy-docosahexaenoate + 17-hydroperoxy-H4-neuroprostane + H+ in the cytosol. MA-R01416, no gene assigned.
- 17-hydroperoxy-H4-neuroprostane + 2 H+ => 17-hydroxy-E4-neuroprostane + H2O in the cytosol. MA-R01430, no gene assigned.
- 17-hydroxy-E4-neuroprostane + H2O => 17-hydroperoxy-H4-neuroprostane + 2 H+ in the cytosol. (reversible), no gene assigned.
- 17-hydroperoxy-H4-neuroprostane + 2 H+ => 17-hydroxy-D4-neuroprostane + H2O in the cytosol. MA-R01431, no gene assigned.
- 17-hydroxy-D4-neuroprostane + H2O => 17-hydroperoxy-H4-neuroprostane + 2 H+ in the cytosol. (reversible), no gene assigned.
- 2 DHA + 3 O2 => 16-peroxy-docosahexaenoate + 20-hydroperoxy-H4-neuroprostane + H+ in the cytosol. MA-R01417, no gene assigned.
- 16-peroxy-docosahexaenoate + H+ => DHA + O2- in the cytosol. MA-R01408, no gene assigned.
- DHA + O2- => 7-peroxy-docosahexaenoate + H+ in the cytosol. (reversible), no gene assigned.
- DHA + O2- => 8-peroxy-docosahexaenoate + H+ in the cytosol. (reversible), no gene assigned.
- 8-peroxy-docosahexaenoate + H+ => DHA + O2- in the cytosol. MA-R01404, no gene assigned.
- DHA + O2- => 11-peroxy-docosahexaenoate + H+ in the cytosol. (reversible), no gene assigned.
- DHA + O2- => 14-peroxy-docosahexaenoate + H+ in the cytosol. (reversible), no gene assigned.
- DHA + O2- => 16-peroxy-docosahexaenoate + H+ in the cytosol. (reversible), no gene assigned.
- DHA + O2- => 17-peroxy-docosahexaenoate + H+ in the cytosol. (reversible), no gene assigned.
- 4-hydroperoxy-H4-neuroprostane + 2 H+ => 4-hydroxy-D4-neuroprostane + H2O in the cytosol. MA-R01418, no gene assigned.
- 4-hydroxy-D4-neuroprostane + H2O => 4-hydroperoxy-H4-neuroprostane + 2 H+ in the cytosol. (reversible), no gene assigned.
- 4-hydroperoxy-H4-neuroprostane + 2 H+ => 4-hydroxy-E4-neuroprostane + H2O in the cytosol. MA-R01419, no gene assigned.
- 4-hydroxy-E4-neuroprostane + H2O => 4-hydroperoxy-H4-neuroprostane + 2 H+ in the cytosol. (reversible), no gene assigned.
- [phosphorylase A] + 4 H2O => 2 [phosphorylase B] + 4 H+ + 4 Pi in the cytosol. MA-R09489 (EC 3.1.3.17), no gene assigned.
- 2 [phosphorylase B] + 4 ATP => pmet_MA-R09488 in the cytosol. (arm), encoded by Calm1 or Calm3 or Phka2 or Phkg2 or (Phka1 and Phkb and Phkg1).
- pmet_MA-R09488 + 1.1455e-05 prot_P0DP26 => [phosphorylase A] + 4 ADP in the cytosol. (No1), encoded by Calm1.
- pmet_MA-R09488 + 1.1455e-05 prot_P0DP28 => [phosphorylase A] + 4 ADP in the cytosol. (No2), encoded by Calm3.
- pmet_MA-R09488 + 1.1455e-05 prot_Q8BWJ3 => [phosphorylase A] + 4 ADP in the cytosol. (No3), encoded by Phka2.
- pmet_MA-R09488 + 1.1455e-05 prot_Q9DB30 => [phosphorylase A] + 4 ADP in the cytosol. (No4), encoded by Phkg2.
- pmet_MA-R09488 + 1.1455e-05 prot_P07934 + 1.1455e-05 prot_P18826 + 1.1455e-05 prot_Q7TSH2 => [phosphorylase A] + 4 ADP in the cytosol. (No5), encoded by Phka1 and Phkb and Phkg1.
- [myosin light chain]-phosphate + H2O => m00190c + H+ + Pi in the cytosol. MA-R09494 (EC 3.1.3.53), no gene assigned.
- m00190c + ATP => pmet_MA-R09493 in the cytosol. (arm), encoded by Mylk or Mylk2 or Mylk3 or Mylk4 or Obsl1.
- pmet_MA-R09493 + 3.1566e-06 prot_Q6PDN3 => [myosin light chain]-phosphate + ADP in the cytosol. (No1), encoded by Mylk.
- pmet_MA-R09493 + 3.1566e-06 prot_Q8VCR8 => [myosin light chain]-phosphate + ADP in the cytosol. (No2), encoded by Mylk2.
- pmet_MA-R09493 + 3.1566e-06 prot_Q3UIZ8 => [myosin light chain]-phosphate + ADP in the cytosol. (No3), encoded by Mylk3.
- pmet_MA-R09493 + 1.4172e-05 prot_Q5SUV5 => [myosin light chain]-phosphate + ADP in the cytosol. (No4), encoded by Mylk4.
- pmet_MA-R09493 + 3.1566e-06 prot_D3YYU8 => [myosin light chain]-phosphate + ADP in the cytosol. (No5), encoded by Obsl1.
- 1-deoxy-1-(N6-lysino)-D-fructose + ATP => pmet_MA-R09466 in the cytosol. (arm), encoded by Fam20b or Fggy or Fn3k or Fn3krp or Nol9.
- 5.2214e-06 prot_Q8VCS3 + pmet_MA-R09466 => ADP + fructoselysine-3-phosphate + H+ in the cytosol. (No1), encoded by Fam20b.
- ADP + fructoselysine-3-phosphate + H+ => pmet_MA-R09466_REV in the cytosol. (reversible) (arm), encoded by Fam20b or Fggy or Fn3k or Fn3krp or Nol9.
- 3.5476e-09 prot_Q8VCS3 + pmet_MA-R09466_REV => 1-deoxy-1-(N6-lysino)-D-fructose + ATP in the cytosol. (reversible) (No1), encoded by Fam20b.
- 3.5476e-09 prot_A2AJL3 + pmet_MA-R09466_REV => 1-deoxy-1-(N6-lysino)-D-fructose + ATP in the cytosol. (reversible) (No2), encoded by Fggy.
- 3.5476e-09 prot_Q9ER35 + pmet_MA-R09466_REV => 1-deoxy-1-(N6-lysino)-D-fructose + ATP in the cytosol. (reversible) (No3), encoded by Fn3k.
- 3.5476e-09 prot_Q8K274 + pmet_MA-R09466_REV => 1-deoxy-1-(N6-lysino)-D-fructose + ATP in the cytosol. (reversible) (No4), encoded by Fn3krp.
- 3.5476e-09 prot_Q3TZX8 + pmet_MA-R09466_REV => 1-deoxy-1-(N6-lysino)-D-fructose + ATP in the cytosol. (reversible) (No5), encoded by Nol9.
- 5.2214e-06 prot_A2AJL3 + pmet_MA-R09466 => ADP + fructoselysine-3-phosphate + H+ in the cytosol. (No2), encoded by Fggy.
- 5.2214e-06 prot_Q9ER35 + pmet_MA-R09466 => ADP + fructoselysine-3-phosphate + H+ in the cytosol. (No3), encoded by Fn3k.
- 5.2214e-06 prot_Q8K274 + pmet_MA-R09466 => ADP + fructoselysine-3-phosphate + H+ in the cytosol. (No4), encoded by Fn3krp.
- 5.2214e-06 prot_Q3TZX8 + pmet_MA-R09466 => ADP + fructoselysine-3-phosphate + H+ in the cytosol. (No5), encoded by Nol9.
- ADP + fructoseglycine-ketone-3-phosphate + H+ => pmet_MA-R09467 in the cytosol. (arm), encoded by Fam20b or Fggy or Fn3k or Fn3krp or Nol9.
- 3.5476e-09 prot_Q8VCS3 + pmet_MA-R09467 => ATP + fructoseglycine in the cytosol. (No1), encoded by Fam20b.
- ATP + fructoseglycine => pmet_MA-R09467_REV in the cytosol. (reversible) (arm), encoded by Fam20b or Fggy or Fn3k or Fn3krp or Nol9.
- 5.2214e-06 prot_Q8VCS3 + pmet_MA-R09467_REV => ADP + fructoseglycine-ketone-3-phosphate + H+ in the cytosol. (reversible) (No1), encoded by Fam20b.
- 5.2214e-06 prot_A2AJL3 + pmet_MA-R09467_REV => ADP + fructoseglycine-ketone-3-phosphate + H+ in the cytosol. (reversible) (No2), encoded by Fggy.
- 5.2214e-06 prot_Q9ER35 + pmet_MA-R09467_REV => ADP + fructoseglycine-ketone-3-phosphate + H+ in the cytosol. (reversible) (No3), encoded by Fn3k.
- 5.2214e-06 prot_Q8K274 + pmet_MA-R09467_REV => ADP + fructoseglycine-ketone-3-phosphate + H+ in the cytosol. (reversible) (No4), encoded by Fn3krp.
- 5.2214e-06 prot_Q3TZX8 + pmet_MA-R09467_REV => ADP + fructoseglycine-ketone-3-phosphate + H+ in the cytosol. (reversible) (No5), encoded by Nol9.
- 3.5476e-09 prot_A2AJL3 + pmet_MA-R09467 => ATP + fructoseglycine in the cytosol. (No2), encoded by Fggy.
- 3.5476e-09 prot_Q9ER35 + pmet_MA-R09467 => ATP + fructoseglycine in the cytosol. (No3), encoded by Fn3k.
- 3.5476e-09 prot_Q8K274 + pmet_MA-R09467 => ATP + fructoseglycine in the cytosol. (No4), encoded by Fn3krp.
- 3.5476e-09 prot_Q3TZX8 + pmet_MA-R09467 => ATP + fructoseglycine in the cytosol. (No5), encoded by Nol9.
- H+ + L-sorbose + NADH + 4.9692e-07 prot_Q64442 => L-iditol + NAD+ in the cytosol. (No1), encoded by Sord.
- L-iditol + NAD+ + 4.9692e-07 prot_Q64442 => H+ + L-sorbose + NADH in the cytosol. (reversible) (No1), encoded by Sord.
- (ADP-D-ribosyl)n+1-acceptor + NAD+ => pmet_MA-R09487 in the cytosol. (arm), encoded by Parp1 or Parp10 or Parp11 or Parp12 or Parp14 or Parp16 or Parp2 or Parp3 or Parp4 or Parp6 or Parp8 or Parp9 or Tiparp or Zc3hav1 or (Tnks and Tnks2).
- pmet_MA-R09487 + 2.3148e-05 prot_P11103 => (ADP-D-ribosyl)n-acceptor + H+ + nicotinamide in the cytosol. (No1), encoded by Parp1.
- (ADP-D-ribosyl)n-acceptor + H+ + nicotinamide => pmet_MA-R09487_REV in the cytosol. (reversible) (arm), encoded by Parp1 or Parp10 or Parp11 or Parp12 or Parp14 or Parp16 or Parp2 or Parp3 or Parp4 or Parp6 or Parp8 or Parp9 or Tiparp or Zc3hav1 or (Tnks and Tnks2).
- 2.3148e-05 prot_P11103 + pmet_MA-R09487_REV => (ADP-D-ribosyl)n+1-acceptor + NAD+ in the cytosol. (reversible) (No1), encoded by Parp1.
- 0.013889 prot_Q8CIE4 + pmet_MA-R09487_REV => (ADP-D-ribosyl)n+1-acceptor + NAD+ in the cytosol. (reversible) (No2), encoded by Parp10.
- 0.013889 prot_Q8CFF0 + pmet_MA-R09487_REV => (ADP-D-ribosyl)n+1-acceptor + NAD+ in the cytosol. (reversible) (No3), encoded by Parp11.
- 0.013889 prot_Q8BZ20 + pmet_MA-R09487_REV => (ADP-D-ribosyl)n+1-acceptor + NAD+ in the cytosol. (reversible) (No4), encoded by Parp12.
- 0.013889 prot_Q2EMV9 + pmet_MA-R09487_REV => (ADP-D-ribosyl)n+1-acceptor + NAD+ in the cytosol. (reversible) (No5), encoded by Parp14.
- 0.013889 prot_Q7TMM8 + pmet_MA-R09487_REV => (ADP-D-ribosyl)n+1-acceptor + NAD+ in the cytosol. (reversible) (No6), encoded by Parp16.
- 2.3148e-05 prot_O88554 + pmet_MA-R09487_REV => (ADP-D-ribosyl)n+1-acceptor + NAD+ in the cytosol. (reversible) (No7), encoded by Parp2.
- 0.013889 prot_Q3ULW8 + pmet_MA-R09487_REV => (ADP-D-ribosyl)n+1-acceptor + NAD+ in the cytosol. (reversible) (No8), encoded by Parp3.
- 0.013889 prot_E9PYK3 + pmet_MA-R09487_REV => (ADP-D-ribosyl)n+1-acceptor + NAD+ in the cytosol. (reversible) (No9), encoded by Parp4.
- 0.013889 prot_Q6P6P7 + pmet_MA-R09487_REV => (ADP-D-ribosyl)n+1-acceptor + NAD+ in the cytosol. (reversible) (No10), encoded by Parp6.
- 0.013889 prot_Q3UD82 + pmet_MA-R09487_REV => (ADP-D-ribosyl)n+1-acceptor + NAD+ in the cytosol. (reversible) (No11), encoded by Parp8.
- 0.013889 prot_Q8CAS9 + pmet_MA-R09487_REV => (ADP-D-ribosyl)n+1-acceptor + NAD+ in the cytosol. (reversible) (No12), encoded by Parp9.
- 0.013889 prot_Q8C1B2 + pmet_MA-R09487_REV => (ADP-D-ribosyl)n+1-acceptor + NAD+ in the cytosol. (reversible) (No13), encoded by Tiparp.
- 2.3148e-05 prot_Q3UPF5 + pmet_MA-R09487_REV => (ADP-D-ribosyl)n+1-acceptor + NAD+ in the cytosol. (reversible) (No14), encoded by Zc3hav1.
- 2.3148e-05 prot_Q3UES3 + 2.3148e-05 prot_Q6PFX9 + pmet_MA-R09487_REV => (ADP-D-ribosyl)n+1-acceptor + NAD+ in the cytosol. (reversible) (No15), encoded by Tnks and Tnks2.
- pmet_MA-R09487 + 2.3148e-05 prot_Q8CIE4 => (ADP-D-ribosyl)n-acceptor + H+ + nicotinamide in the cytosol. (No2), encoded by Parp10.
- pmet_MA-R09487 + 2.3148e-05 prot_Q8CFF0 => (ADP-D-ribosyl)n-acceptor + H+ + nicotinamide in the cytosol. (No3), encoded by Parp11.
- pmet_MA-R09487 + 2.3148e-05 prot_Q8BZ20 => (ADP-D-ribosyl)n-acceptor + H+ + nicotinamide in the cytosol. (No4), encoded by Parp12.
- pmet_MA-R09487 + 2.3148e-05 prot_Q2EMV9 => (ADP-D-ribosyl)n-acceptor + H+ + nicotinamide in the cytosol. (No5), encoded by Parp14.
- pmet_MA-R09487 + 2.3148e-05 prot_Q7TMM8 => (ADP-D-ribosyl)n-acceptor + H+ + nicotinamide in the cytosol. (No6), encoded by Parp16.
- pmet_MA-R09487 + 2.3148e-05 prot_O88554 => (ADP-D-ribosyl)n-acceptor + H+ + nicotinamide in the cytosol. (No7), encoded by Parp2.
- pmet_MA-R09487 + 2.3148e-05 prot_Q3ULW8 => (ADP-D-ribosyl)n-acceptor + H+ + nicotinamide in the cytosol. (No8), encoded by Parp3.
- pmet_MA-R09487 + 2.3148e-05 prot_E9PYK3 => (ADP-D-ribosyl)n-acceptor + H+ + nicotinamide in the cytosol. (No9), encoded by Parp4.
- pmet_MA-R09487 + 2.3148e-05 prot_Q6P6P7 => (ADP-D-ribosyl)n-acceptor + H+ + nicotinamide in the cytosol. (No10), encoded by Parp6.
- pmet_MA-R09487 + 2.3148e-05 prot_Q3UD82 => (ADP-D-ribosyl)n-acceptor + H+ + nicotinamide in the cytosol. (No11), encoded by Parp8.
- pmet_MA-R09487 + 2.3148e-05 prot_Q8CAS9 => (ADP-D-ribosyl)n-acceptor + H+ + nicotinamide in the cytosol. (No12), encoded by Parp9.
- pmet_MA-R09487 + 2.3148e-05 prot_Q8C1B2 => (ADP-D-ribosyl)n-acceptor + H+ + nicotinamide in the cytosol. (No13), encoded by Tiparp.
- pmet_MA-R09487 + 2.3148e-05 prot_Q3UPF5 => (ADP-D-ribosyl)n-acceptor + H+ + nicotinamide in the cytosol. (No14), encoded by Zc3hav1.
- pmet_MA-R09487 + 2.3148e-05 prot_Q3UES3 + 2.3148e-05 prot_Q6PFX9 => (ADP-D-ribosyl)n-acceptor + H+ + nicotinamide in the cytosol. (No15), encoded by Tnks and Tnks2.
- pmet_MA-R09491 + 4.085e-06 prot_Q8BM54 => N-ubiquityllysine + AMP + PPi in the cytosol. (No51), encoded by Mkrn3.
- pmet_MA-R09491 + 4.085e-06 prot_P46935 => N-ubiquityllysine + AMP + PPi in the cytosol. (No52), encoded by Mul1.
- pmet_MA-R09491 + 4.085e-06 prot_Q8CFI0 => N-ubiquityllysine + AMP + PPi in the cytosol. (No53), encoded by Mycbp2.
- pmet_MA-R09491 + 4.085e-06 prot_Q923S6 => N-ubiquityllysine + AMP + PPi in the cytosol. (No54), encoded by Mylip.
- pmet_MA-R09491 + 4.085e-06 prot_Q0MW30 => N-ubiquityllysine + AMP + PPi in the cytosol. (No55), encoded by Nedd4.
- pmet_MA-R09491 + 4.085e-06 prot_Q8BR37 => N-ubiquityllysine + AMP + PPi in the cytosol. (No56), encoded by Nedd4l.
- pmet_MA-R09491 + 2.3343e-06 prot_Q9WU00 => N-ubiquityllysine + AMP + PPi in the cytosol. (No57), encoded by Neurl1a.
- pmet_MA-R09491 + 4.085e-06 prot_O55176 => N-ubiquityllysine + AMP + PPi in the cytosol. (No58), encoded by Neurl1b.